output_orthofinder_from_UTI89 (PaulineGHG/aucomana), a genome-scale metabolic model of an organism or community that the file does not name: subsystems with one or two reactions (part 5 of 6)

pyruvate fermentation to acetate VI
- 2 an oxidized ferredoxin [iron-sulfur] cluster + pyruvate + CoA <-> acetyl-CoA + CO2 + 2 a reduced ferredoxin [iron-sulfur] cluster + H+ in the cytosol. putative electron transport protein YccM, encoded by LF82_2692.
- succinate + CoA + ATP <-> succinyl-CoA + ADP + phosphate in the cytosol. succinyl-CoA synthetase, encoded by (LF82_2198) or (LF82_643) or (LF82_2197) or (LF82_644).

pyruvate fermentation to acetate V
- pyruvate + CoA + NAD+ -> acetyl-CoA + CO2 + NADH in the cytosol. pyruvate dehydrogenase, encoded by (LF82_1694) or (LF82_0015).
- succinate + CoA + ATP <-> succinyl-CoA + ADP + phosphate in the cytosol. succinyl-CoA synthetase, encoded by (LF82_2198) or (LF82_643) or (LF82_2197) or (LF82_644).

superpathway of glycolysis, pyruvate dehydrogenase, TCA, and glyoxylate bypass
- pyruvate + CoA + NAD+ -> acetyl-CoA + CO2 + NADH in the cytosol. pyruvate dehydrogenase, encoded by (LF82_1694) or (LF82_0015).

pentose phosphate pathway (oxidative branch) II
- hexulose 6-phosphate <-> D-ribulose 5-phosphate + formaldehyde in the cytosol. probable hexulose-6-phosphate synthase, encoded by (LF82_2128) or (LF82_2375).

L-glutamate degradation XI (reductive Stickland reaction)
- butanoyl-CoA + acetate <-> butanoate + acetyl-CoA in the cytosol. hypothetical protein YdiF, encoded by (LF82_0188) or (LF82_2872) or (LF82_0185).

succinate fermentation to butanoate
- butanoyl-CoA + acetate <-> butanoate + acetyl-CoA in the cytosol. hypothetical protein YdiF, encoded by (LF82_0188) or (LF82_2872) or (LF82_0185).

acrylonitrile degradation I
- acrylamide + H2O -> ammonium + acrylate in the cytosol. Acrylamidase, encoded by (LF82_3458) or (LF82_3214) or (LF82_2598).

adenosylcobinamide-GDP biosynthesis from cobyrinate a,c-diamide
- a [reduced flavoprotein] + 2 cob(II)yrinate a,c-diamide-[corrinoid adenosyltranferase] -> an [oxidized flavoprotein] + 2 cob(I)yrinate a,c-diamide-[corrinoid adenosyltranferase] + 2 H+ in the cytosol. flavodoxin 1, encoded by LF82_0676.

hydrogen to fumarate electron transfer
- a menaquinol + fumarate <-> a menaquinone + succinate in the cytosol. fumarate reductase 13 kDa hydrophobic protein, encoded by (LF82_0733) or (LF82_0732) or (LF82_0734) or (LF82_0735).
- a menaquinone [cytosol] + 2 H+ [cytosol] + H2 [extracellular] <-> a menaquinol [cytosol] + 2 H+ [extracellular]. hydrogen:menaquinone oxidoreductase, encoded by (LF82_1057) or (LF82_1056) or (LF82_1055) or (LF82_1051).

NADH to fumarate electron transfer
- a menaquinol + fumarate <-> a menaquinone + succinate in the cytosol. fumarate reductase 13 kDa hydrophobic protein, encoded by (LF82_0733) or (LF82_0732) or (LF82_0734) or (LF82_0735).

glycerol-3-phosphate to fumarate electron transfer
- a menaquinol + fumarate <-> a menaquinone + succinate in the cytosol. fumarate reductase 13 kDa hydrophobic protein, encoded by (LF82_0733) or (LF82_0732) or (LF82_0734) or (LF82_0735).
- a menaquinone + sn-glycerol 3-phosphate -> a menaquinol + glycerone phosphate in the cytosol. anaerobic glycerol-3-phosphate dehydrogenase, encoded by (LF82_0865) or (LF82_0863) or (LF82_0864) or (LF82_0866).

flavin biosynthesis IV (mammalian)
- riboflavin + ATP -> FMN + ADP + H+ in the cytosol. riboflavin biosynthesis protein RibF; riboflavin kinase (flavokinase), encoded by LF82_1882.

roseoflavin biosynthesis
- riboflavin + ATP -> FMN + ADP + H+ in the cytosol. riboflavin biosynthesis protein RibF; riboflavin kinase (flavokinase), encoded by LF82_1882.

ribose phosphorylation
- D-ribofuranose + ATP -> D-ribofuranose 5-phosphate + ADP + H+ in the cytosol. hypothetical sugar kinase YeiI, encoded by (LF82_1819) or (LF82_3013).

autoinducer AI-2 biosynthesis I
- S-ribosyl-L-homocysteine -> L-homocysteine + autoinducer 2 in the cytosol. S-ribosylhomocysteinase, encoded by LF82_1237.

autoinducer AI-2 biosynthesis II (Vibrio)
- S-ribosyl-L-homocysteine -> L-homocysteine + autoinducer 2 in the cytosol. S-ribosylhomocysteinase, encoded by LF82_1237.

putrescine degradation III
- acetyl-CoA + putrescine -> N-acetylputrescine + CoA + H+ in the cytosol. spermidine N(1)-acetyltransferase, encoded by LF82_2163.

canavanine biosynthesis
- O-ureido-L-homoserine + L-aspartate + ATP -> H+ + canavaninosuccinate + AMP + diphosphate in the cytosol. argininosuccinate synthetase, encoded by LF82_0121.
- canavaninosuccinate -> L-canavanine + fumarate in the cytosol. argininosuccinate lyase, encoded by LF82_0122.

L-phenylalanine degradation IV (mammalian, via side chain)
- L-phenylalanine + 2-oxoglutarate <-> 3-phenyl-2-oxopropanoate + L-glutamate in the cytosol. aromatic-amino-acid aminotransferase, encoded by (LF82_2339) or (LF82_3052) or (LF82_3077) or (LF82_2801) or (LF82_0174).

L-phenylalanine degradation III
- L-phenylalanine + 2-oxoglutarate <-> 3-phenyl-2-oxopropanoate + L-glutamate in the cytosol. aromatic-amino-acid aminotransferase, encoded by (LF82_2339) or (LF82_3052) or (LF82_3077) or (LF82_2801) or (LF82_0174).

L-phenylalanine degradation II (anaerobic)
- L-phenylalanine + 2-oxoglutarate <-> 3-phenyl-2-oxopropanoate + L-glutamate in the cytosol. aromatic-amino-acid aminotransferase, encoded by (LF82_2339) or (LF82_3052) or (LF82_3077) or (LF82_2801) or (LF82_0174).

L-phenylalanine degradation VI (Stickland reaction)
- L-phenylalanine + 2-oxoglutarate <-> 3-phenyl-2-oxopropanoate + L-glutamate in the cytosol. aromatic-amino-acid aminotransferase, encoded by (LF82_2339) or (LF82_3052) or (LF82_3077) or (LF82_2801) or (LF82_0174).

phosalacine biosynthesis
- 1-carboxyvinyl carboxyphosphonate -> carboxyphosphinopyruvate in the cytosol. PrpB protein, encoded by LF82_1739.
- carboxyphosphinopyruvate + H+ -> 3-(hydroxyphosphinoyl)pyruvate + CO2 in the cytosol. PrpB protein, encoded by LF82_1739.

phosphinothricin tripeptide biosynthesis
- 1-carboxyvinyl carboxyphosphonate -> carboxyphosphinopyruvate in the cytosol. PrpB protein, encoded by LF82_1739.
- carboxyphosphinopyruvate + H+ -> 3-(hydroxyphosphinoyl)pyruvate + CO2 in the cytosol. PrpB protein, encoded by LF82_1739.

D-myo-inositol (1,4,5)-trisphosphate degradation
- 1D-myo-inositol 4-monophosphate + H2O -> myo-inositol + phosphate in the cytosol. inositol monophosphatase, encoded by LF82_2207.

yersiniabactin biosynthesis
- 3 S-adenosyl-L-methionine + (salicyl)adenylate + 3 L-cysteine + malonyl-CoA + 6 NADPH + 3 H+ -> yersiniabactin + CoA + 3 S-adenosyl-L-homocysteine + 6 NADP+ + 8 H2O + AMP in the cytosol. thiazolinyl-S-HMWP1 reductase, encoded by LF82_302.

thymine degradation
- 5,6-dihydrothymine + NADP+ <-> thymine + NADPH + H+ in the cytosol. hypothetical protein YeiA, encoded by LF82_3007.

8-amino-7-oxononanoate biosynthesis I
- a pimeloyl-[acp] + L-alanine + H+ -> (8S)-8-amino-7-oxononanoate + CO2 + a soluble [acyl-carrier protein] in the cytosol. hypothetical protein, encoded by (LF82_486) or (LF82_0237).

8-amino-7-oxononanoate biosynthesis IV
- a pimeloyl-[acp] + L-alanine + H+ -> (8S)-8-amino-7-oxononanoate + CO2 + a soluble [acyl-carrier protein] in the cytosol. hypothetical protein, encoded by (LF82_486) or (LF82_0237).

8-amino-7-oxononanoate biosynthesis II
- a pimeloyl-[acp] + L-alanine + H+ -> (8S)-8-amino-7-oxononanoate + CO2 + a soluble [acyl-carrier protein] in the cytosol. hypothetical protein, encoded by (LF82_486) or (LF82_0237).

(R)-cysteate degradation
- L-cysteate + 2-oxoglutarate <-> 3-sulfopyruvate + L-glutamate in the cytosol. putative aminotransferase, encoded by (LF82_3052) or (LF82_0174) or (LF82_3077) or (LF82_2801).

coenzyme M biosynthesis II
- L-cysteate + 2-oxoglutarate <-> 3-sulfopyruvate + L-glutamate in the cytosol. putative aminotransferase, encoded by (LF82_3052) or (LF82_0174) or (LF82_3077) or (LF82_2801).

sulfolactate degradation III
- L-cysteate + 2-oxoglutarate <-> 3-sulfopyruvate + L-glutamate in the cytosol. putative aminotransferase, encoded by (LF82_3052) or (LF82_0174) or (LF82_3077) or (LF82_2801).

acetan biosynthesis
- UDP-α-D-glucose + di-trans,octa-cis-undecaprenyl phosphate -> UMP + α-D-Glc-PP-Und in the cytosol. putative colanic acid biosynthsis UDP-glucose lipid carrier transferase, encoded by LF82_2427.

xanthan biosynthesis
- UDP-α-D-glucose + di-trans,octa-cis-undecaprenyl phosphate -> UMP + α-D-Glc-PP-Und in the cytosol. putative colanic acid biosynthsis UDP-glucose lipid carrier transferase, encoded by LF82_2427.

L-ascorbate degradation IV
- L-idonate + NAD+ -> 5-dehydro-D-gluconate + NADH + H+ in the cytosol. L-idonate 5-dehydrogenase, encoded by LF82_1089.

hydrogen production V
- a reduced hydrogenase 3 + H+ -> H2 + an oxidized hydrogenase 3 in the cytosol. hydrogenase, encoded by (LF82_1065) or (LF82_1069) or (LF82_1068) or (LF82_1066) or (LF82_1064) or (LF82_1067).

superpathway of photosynthetic hydrogen production
- a plastoquinone + NAD(P)H + H+ <-> a plastoquinol + NAD(P)+ in the cytosol. NAD(P)H dehydrogenase (plastoquinone), encoded by LF82_1283.

1,4-dihydroxy-6-naphthoate biosynthesis II
- 6-amino-6-deoxyfutalosine + H2O -> dehypoxanthine futalosine + adenine in the cytosol. methylthioadenosine nucleosidase, encoded by LF82_1409.

tRNA methylation (yeast)
- S-adenosyl-L-methionine + a guanine10 in tRNA -> an N2-methylguanine10 in tRNA + S-adenosyl-L-homocysteine + H+ in the cytosol. tRNA (Guanosine-2'-O-)-methyltransferase, encoded by LF82_2306.

starch degradation II
- a glucan + maltotriose <-> a glucan + D-glucopyranose in the cytosol. 4-alpha-glucanotransferase, encoded by LF82_1264.

two-component alkanesulfonate monooxygenase
- FMN + NADPH + 2 H+ -> FMNH2 + NADP+ in the cytosol. FMN reductase, encoded by LF82_2192.
- an alkylsulfonate + FMNH2 + dioxygen -> an aldehyde + sulfite + H2O + FMN + 2 H+ in the cytosol. alkanesulfonate monooxygenase, encoded by LF82_2191.

thiamine diphosphate biosynthesis III (Staphylococcus)
- 2-(2-carboxy-4-methylthiazol-5-yl)ethyl phosphate + 4-amino-2-methyl-5-(diphosphooxymethyl)pyrimidine + 2 H+ -> thiamine phosphate + CO2 + diphosphate in the cytosol. thiamine-phosphate pyrophosphorylase, encoded by LF82_2248.

thiamine diphosphate biosynthesis II (Bacillus)
- 2-(2-carboxy-4-methylthiazol-5-yl)ethyl phosphate + 4-amino-2-methyl-5-(diphosphooxymethyl)pyrimidine + 2 H+ -> thiamine phosphate + CO2 + diphosphate in the cytosol. thiamine-phosphate pyrophosphorylase, encoded by LF82_2248.
- thiamine phosphate + ATP -> thiamine diphosphate + ADP in the cytosol. thiamin-monophosphate kinase, encoded by LF82_2254.

thiamine diphosphate biosynthesis I (E. coli)
- 2-[(2R,5Z)-2-carboxy-4-methylthiazol-5(2H)-ylidene]ethyl phosphate + 4-amino-2-methyl-5-(diphosphooxymethyl)pyrimidine + 2 H+ -> thiamine phosphate + CO2 + diphosphate in the cytosol. thiamin phosphate synthase, encoded by LF82_2248.
- thiamine phosphate + ATP -> thiamine diphosphate + ADP in the cytosol. thiamin-monophosphate kinase, encoded by LF82_2254.

selenate reduction
- selenate + ATP + H+ -> adenosine 5'-phosphoselenate + diphosphate in the cytosol. sulfate adenylyltransferase subunit 2, encoded by LF82_0412.

lipoate salvage II
- H+ + (R)-lipoate + ATP -> [(R)-lipoyl]adenylate + diphosphate in the cytosol. lipoate-protein ligase A, encoded by LF82_1219.
- [(R)-lipoyl]adenylate + [glycine cleavage system lipoyl-carrier protein]-L-lysine -> a [glycine-cleavage complex H protein] N6-[(R)-lipoyl]-L-lysine + AMP + 2 H+ in the cytosol. lipoate-protein ligase A, encoded by LF82_1219.

heptadecane biosynthesis
- stearate + a soluble [acyl-carrier protein] + ATP -> a stearoyl-[acp] + AMP + diphosphate in the cytosol. bifunctional 2-acylglycerophosphoethanolamine acyltransferase/acyl-acyl carrier protein synthetase, encoded by LF82_0005.

diacylglycerol and triacylglycerol biosynthesis
- an acyl-CoA + sn-glycerol 3-phosphate -> a 1-acyl-sn-glycerol 3-phosphate + CoA in the cytosol. glycerol-3-phosphate acyltransferase, encoded by LF82_1671.
- an acyl-CoA + a 1-acyl-sn-glycerol 3-phosphate -> a 1,2-diacyl-sn-glycerol 3-phosphate + CoA in the cytosol. 1-acyl-sn-glycerol-3-phosphate acyltransferase, encoded by (LF82_1672) or (LF82_3400).

L-phenylalanine degradation V
- 4a-hydroxy-N10-formyltetrahydrofolate -> an N10-formyl-7,8-dihydrofolate + H2O in the cytosol. molybdopterin biosynthesis, protein B, encoded by LF82_1366.
- an N10-formyl-7,8-dihydrofolate + NADH + H+ -> an N10-formyltetrahydrofolate + NAD+ in the cytosol. dihydropteridine reductase, ferrisiderophore reductase activity, encoded by LF82_1012.

tunicamycin biosynthesis
- UMP + H2O -> uridine + phosphate in the cytosol. UDP-sugar hydrolase (5'-nucleotidase), encoded by (LF82_626) or (LF82_623) or (LF82_2386).

indole glucosinolate activation (herbivore attack)
- (indol-3-yl)acetonitrile + 2 H2O -> (indol-3-yl)acetate + ammonium in the cytosol. putative amidase, encoded by LF82_2598.

indole-3-acetate biosynthesis V (bacteria and fungi)
- (indol-3-yl)acetonitrile + 2 H2O -> (indol-3-yl)acetate + ammonium in the cytosol. putative amidase, encoded by LF82_2598.

ethylene biosynthesis II (microbes)
- L-glutamate-5-semialdehyde + H2O + NAD+ -> L-glutamate + NADH + 2 H+ in the cytosol. delta-1-pyrroline-5-carboxylate dehydrogenase, encoded by LF82_1787.

L-proline degradation I
- L-glutamate-5-semialdehyde + H2O + NAD+ -> L-glutamate + NADH + 2 H+ in the cytosol. delta-1-pyrroline-5-carboxylate dehydrogenase, encoded by LF82_1787.

phospholipid remodeling (phosphatidylethanolamine, yeast)
- 1-(oleoyl)-sn-glycero-3-phosphoethanolamine + H2O -> sn-glycero-3-phosphoethanolamine + oleate + H+ in the cytosol. lysophospholipase L2, encoded by LF82_1670.
- sn-glycero-3-phosphoethanolamine + H2O -> sn-glycerol 3-phosphate + ethanolamine + H+ in the cytosol. glycerophosphorylethanolamine phosphodiesterase, encoded by (LF82_0871) or (LF82_2363).

baicalein degradation (hydrogen peroxide detoxification)
- baicalein + hydrogen peroxide -> 6,7-dehydrobaicalein + 2 H2O in the cytosol. baicalein peroxidase, encoded by LF82_1137.

hypoglycin biosynthesis
- L-threonine -> (2Z)-2-aminobut-2-enoate + H2O + H+ in the cytosol. L-serine dehydratase 1, encoded by (LF82_2236) or (LF82_2231) or (LF82_2094) or (LF82_1101).
- glutathione + hypoglycin A -> hypoglycin B + L-cysteinylglycine in the cytosol. gamma-glutamyltranspeptidase precursor, encoded by LF82_0824.

L-serine degradation
- L-serine -> H2O + 2-aminoprop-2-enoate in the cytosol. L-serine dehydratase 1, encoded by (LF82_2236) or (LF82_2094) or (LF82_2095).

2-chloroacrylate degradation I
- H2O + (S)-2-chloropropanoate -> chloride + H+ + (R)-lactate in the cytosol. 2-chloroacrylate reductase, encoded by LF82_3495.

Rapoport-Luebering glycolytic shunt
- a [protein]-L-histidine + 2,3-diphospho-D-glycerate <-> a [protein]-Nπ-phospho-L-histidine + 3-phospho-D-glycerate in the cytosol. probable phosphoglycerate mutase 2, encoded by (LF82_0916) or (LF82_3719).

D-serine degradation
- D-serine -> 2-aminoprop-2-enoate + H2O in the cytosol. hypothetical protein, encoded by (LF82_0525) or (LF82_0525).

1,2-propanediol biosynthesis from lactate (engineered)
- acetyl-CoA + (R)-lactate <-> acetate + (R)-lactoyl-CoA in the cytosol. hypothetical protein YdiF, encoded by LF82_2872.
- acetyl-CoA + (S)-lactate <-> acetate + (S)-lactoyl-CoA in the cytosol. hypothetical protein YdiF, encoded by LF82_2872.

glycerol-3-phosphate to hydrogen peroxide electron transport
- a menaquinone + sn-glycerol 3-phosphate -> a menaquinol + glycerone phosphate in the cytosol. anaerobic glycerol-3-phosphate dehydrogenase, encoded by (LF82_0865) or (LF82_0863) or (LF82_0864) or (LF82_0866).

nitrate reduction IX (dissimilatory)
- a menaquinone + sn-glycerol 3-phosphate -> a menaquinol + glycerone phosphate in the cytosol. anaerobic glycerol-3-phosphate dehydrogenase, encoded by (LF82_0865) or (LF82_0863) or (LF82_0864) or (LF82_0866).
- nitrate [cytosol] + 2 H+ [cytosol] + a menaquinol [cytosol] -> nitrite [cytosol] + H2O [cytosol] + a menaquinone [cytosol] + 2 H+ [extracellular]. cytochrome c protein, subunit of nitrate reductase, periplasmic, encoded by (LF82_1457) or (LF82_1469) or (LF82_1472) or (LF82_1455) or (LF82_1460) or (LF82_1461) or (LF82_1452) or (LF82_1462) or (LF82_1459) or (LF82_1468) or (LF82_1458) or (LF82_1453) or (LF82_1454) or (LF82_1471).

nitrate reduction I (denitrification)
- nitrite + a reduced cytochrome c551 + 2 H+ <-> H2O + nitric oxide + an oxidized cytochrome c551 in the extracellular. FtsI suppressor, encoded by LF82_2204.

D-arginine degradation
- D-arginine + an oxidized unknown electron carrier -> iminoarginine + a reduced unknown two electron carrier in the cytosol. D-amino acid dehydrogenase small subunit, encoded by LF82_0433.

starch degradation I
- maltose + H2O -> 2 D-glucopyranose in the cytosol. maltodextrin glucosidase, encoded by LF82_1269.

ursodeoxycholate biosynthesis (bacteria)
- chenodeoxycholate + NAD+ -> 7-oxolithocholate + NADH + H+ in the cytosol. chenodeoxycholate dehydrogenase, encoded by LF82_0973.

protein N-glycosylation (Haloferax volcanii)
- ω-saturated C55 dolichol phosphate + GDP-α-D-mannose -> β-D-mannosyl-(C55 ω-saturated dolichyl phosphate) + GDP in the cytosol. putative dolichyl-phosphate beta-D-mannosyltransferase yfbI, encoded by LF82_0139.

L-cysteine biosynthesis II (tRNA-dependent)
- an L-cysteinyl-[tRNACys] + H2O -> L-cysteine + a tRNACys + H+ in the cytosol. peptidyl-tRNA hydrolase, encoded by (LF82_1764) or (LF82_1714).

phylloquinol biosynthesis
- demethylphylloquinone + NADPH + H+ -> demethylphylloquinol + NADP+ in the cytosol. subunit of oxygen-insensitive NADPH nitroreductase, encoded by LF82_1482.

triclosan resistance
- a trans-2-enoyl-[acyl-carrier protein] + NADH + H+ -> a 2,3,4-saturated fatty acyl-[acp] + NAD+ in the cytosol. enoyl-[acyl-carrier-protein] reductase (NADH), encoded by LF82_0610.

echinomycin and triostin A biosynthesis
- quinoxaline-2-carboxyl adenylate + an aryl-carrier protein -> a quinoxaline-2-carboxyl-[aryl-carrier protein] + AMP + H+ in the cytosol. acyl carrier protein, putative, encoded by (LF82_485) or (LF82_0021).

matairesinol biosynthesis
- 2 coniferyl alcohol + hydrogen peroxide -> 2 coniferyl alcohol radical + 2 H2O in the cytosol. bifunctional catalase HPI/peroxidase HPI, encoded by LF82_1137.

sesamin biosynthesis
- 2 coniferyl alcohol + hydrogen peroxide -> 2 coniferyl alcohol radical + 2 H2O in the cytosol. bifunctional catalase HPI/peroxidase HPI, encoded by LF82_1137.

justicidin B biosynthesis
- 2 coniferyl alcohol + hydrogen peroxide -> 2 coniferyl alcohol radical + 2 H2O in the cytosol. bifunctional catalase HPI/peroxidase HPI, encoded by LF82_1137.

cholesterol degradation to androstenedione II (cholesterol dehydrogenase)
- (25S)-3-oxocholest-4-en-26-oyl-CoA <-> (25R)-3-oxocholest-4-en-26-oyl-CoA in the cytosol. hypothetical protein YfdE, encoded by LF82_3073.

cholesterol degradation to androstenedione III (anaerobic)
- (25S)-3-oxocholest-4-en-26-oyl-CoA <-> (25R)-3-oxocholest-4-en-26-oyl-CoA in the cytosol. hypothetical protein YfdE, encoded by LF82_3073.

sulfur oxidation IV (intracellular sulfur)
- a [DsrC]-trisulfide + 3 H2O + NAD+ <-> sulfite + a [DsrC protein]-dithiol + NADH + 3 H+ in the cytosol. sulfite reductase, alpha subunit, encoded by (LF82_2691) or (LF82_1055) or (LF82_0416).

superpathway of tetrathionate reduction (Salmonella typhimurium)
- a [DsrC]-trisulfide + 3 H2O + NAD+ <-> sulfite + a [DsrC protein]-dithiol + NADH + 3 H+ in the cytosol. sulfite reductase, alpha subunit, encoded by (LF82_2691) or (LF82_1055) or (LF82_0416).

dissimilatory sulfate reduction I (to hydrogen sufide))
- a [DsrC]-trisulfide + 3 H2O + NAD+ <-> sulfite + a [DsrC protein]-dithiol + NADH + 3 H+ in the cytosol. sulfite reductase, alpha subunit, encoded by (LF82_2691) or (LF82_1055) or (LF82_0416).
- H+ + ATP + sulfate <-> adenosine 5'-phosphosulfate + diphosphate in the cytosol. sulfate adenylyltransferase, encoded by (LF82_0412) or (LF82_0420).

superpathway of thiosulfate metabolism (Desulfovibrio sulfodismutans)
- a [DsrC]-trisulfide + 3 H2O + NAD+ <-> sulfite + a [DsrC protein]-dithiol + NADH + 3 H+ in the cytosol. sulfite reductase, alpha subunit, encoded by (LF82_2691) or (LF82_1055) or (LF82_0416).

dimethyl sulfide degradation II (oxidation)
- methanesulfonate + dioxygen + FMNH2 -> 2 H+ + formaldehyde + sulfite + H2O + FMN in the cytosol. alkanesulfonate monooxygenase, encoded by LF82_2191.

lupulone and humulone biosynthesis
- ATP + 3-methylbutanoate + CoA -> diphosphate + AMP + 3-methylbutanoyl-CoA in the cytosol. acetyl-CoA synthetase, encoded by LF82_0030.

colupulone and cohumulone biosynthesis
- ATP + isobutanoate + CoA -> diphosphate + AMP + isobutanoyl-CoA in the cytosol. acetyl-CoA synthetase, encoded by LF82_0030.

adlupulone and adhumulone biosynthesis
- ATP + 2-methylbutanoate + CoA -> diphosphate + AMP + (2S)-2-methylbutanoyl-CoA in the cytosol. acetyl-CoA synthetase, encoded by LF82_0030.

sulfide oxidation IV (metazoa)
- S-sulfanylglutathione + sulfite + H+ -> glutathione + thiosulfate in the cytosol. putative thiosulfate sulfurtransferase YnjE precursor, encoded by (LF82_3588) or (LF82_0867).

adenosylcobinamide-GDP salvage from cobinamide I
- 2 ATP + 2 [corrinoid adenosyltranferase]-cob(I)inamide -> 2 adenosylcobinamide + 2 triphosphate + 2 a in the cytosol. ethanolamine utilization cobalamin adenosyltransferase, encoded by (LF82_0596) or (LF82_0253).
- cob(II)inamide + a -> [corrinoid adenosyltranferase]-cob(II)inamide in the cytosol. ethanolamine utilization cobalamin adenosyltransferase, encoded by (LF82_0596) or (LF82_0253).

adenosylcobinamideGDP salvage from cobinamide II
- 2 ATP + 2 [corrinoid adenosyltranferase]-cob(I)inamide -> 2 adenosylcobinamide + 2 triphosphate + 2 a in the cytosol. ethanolamine utilization cobalamin adenosyltransferase, encoded by (LF82_0596) or (LF82_0253).
- cob(II)inamide + a -> [corrinoid adenosyltranferase]-cob(II)inamide in the cytosol. ethanolamine utilization cobalamin adenosyltransferase, encoded by (LF82_0596) or (LF82_0253).

petrobactin biosynthesis
- an apo-[aryl-carrier protein] + CoA -> adenosine 3',5'-bisphosphate + a holo-[aryl-carrier protein] + H+ in the cytosol. holo-[acyl-carrier protein] synthase, encoded by (LF82_0023) or (LF82_0022).

vitamin K-epoxide cycle
- NAD(P)H + phylloquinone + H+ -> NAD(P)+ + phylloquinol in the cytosol. modulator of drug activity B, encoded by LF82_1283.

cyanuric acid degradation II
- urea-1-carboxylate + H2O -> 2 carbamate + H+ in the cytosol. hypothetical protein YbgJ, encoded by LF82_2613.

urea degradation I
- ATP + urea + CO2 + H2O -> 2 H+ + ADP + phosphate + urea-1-carboxylate in the cytosol. hypothetical protein, encoded by LF82_2614.
- urea-1-carboxylate + H2O -> 2 carbamate + H+ in the cytosol. hypothetical protein YbgJ, encoded by LF82_2613.

cyanuric acid degradation I
- urea-1-carboxylate + H2O -> 2 carbamate + H+ in the cytosol. hypothetical protein YbgJ, encoded by LF82_2613.

ophthalmate biosynthesis
- L-glutamate + (S)-2-aminobutanoate + ATP -> γ-L-glutamyl-(S)-2-aminobutanoate + ADP + phosphate + H+ in the cytosol. gamma-glutamate-cysteine ligase, encoded by LF82_0930.
- glycine + γ-L-glutamyl-(S)-2-aminobutanoate + ATP -> ophthalmate + ADP + phosphate + H+ in the cytosol. glutathione synthetase, encoded by LF82_0931.

cellulose degradation II (fungi)
- cellulose + H2O -> 2 a cellodextrin in the cytosol. hypothetical protein YpdE, encoded by (LF82_0217) or (LF82_3618).

bryostatin biosynthesis
- malonyl-CoA + a holo [BryU acyl-carrier protein] -> CoA + a malonyl-[BryU acyl-carrier protein] in the cytosol. putative transacylase, encoded by LF82_0606.
- malonyl-CoA + a holo [BryP acyl-carrier protein] -> CoA + a malonyl-[BryP acyl-carrier protein] in the cytosol. putative transacylase, encoded by LF82_0606.

anandamide biosynthesis I
- sn-glycero-3-phospho-N-(arachidonoyl)ethanolamine + H2O -> anandamide + sn-glycerol 3-phosphate + H+ in the cytosol. glycerophosphodiester phosphodiesterase, periplasmic, encoded by (LF82_0871) or (LF82_2363).
- an N-arachidonoyl-phosphatidylethanolamine + H2O -> an N-arachidonoyl-2-acyl-1-lysophosphatidylethanolamine + a fatty acid + H+ in the cytosol. phospholipase A1 precursor, encoded by LF82_1669.

chlorpyrifos degradation
- chlorpyrifos + H2O -> 3,5,6-trichloropyridine-2-ol + diethylthiophosphate + H+ in the cytosol. putative phosphotriesterase-related protein, encoded by LF82_1664.

pectin degradation I
- a methyl-esterified homogalacturonan + H2O -> a homogalacturonan + methanol + H+ in the cytosol. putative lipoprotein YbhC precursor, encoded by LF82_2620.

succinate to chytochrome c oxidase via cytochrome c6
- dioxygen [cytosol] + 4 a reduced cytochrome c6 [cytosol] + 8 H+ [cytosol] -> 4 H+ [extracellular] + 4 an oxidized cytochrome c6 [cytosol] + 2 H2O [cytosol]. hypothetical protein YjiJ, encoded by (LF82_2760) or (LF82_3484).
- succinate [extracellular] + a plastoquinone [cytosol] -> fumarate [extracellular] + a plastoquinol [cytosol]. fumarate reductase 13 kDa hydrophobic protein, encoded by (LF82_0733) or (LF82_2097) or (LF82_0151) or (LF82_2099) or (LF82_0735) or (LF82_2100) or (LF82_2098) or (LF82_0734).

cytochrome c biogenesis (system I type)
- protoheme [cytosol] + a CcmCDE complex [cytosol] + an oxidized unknown electron carrier [cytosol] + H+ [cytosol] -> a heme(III)-bound CcmCDE complex [extracellular] + a reduced unknown one electron carrier [cytosol]. cytochrome c biogenesis, possible subunit of a heme lyase, encoded by LF82_0277.

cytidylyl molybdenum cofactor sulfurylation
- L-cysteine + a [cytidylyl molybdenum cofactor chaperone]-cytidylyl molybdenum cofactor + a reduced unknown two electron carrier -> L-alanine + a [cytidylyl molybdenum cofactor chaperone]-cytidylyl molybdenum cofactor (sulfo-dioxo) + H2O + an oxidized unknown electron carrier in the cytosol. cysteine desulfurase, encoded by LF82_1122.

bis(guanylyl molybdopterin) cofactor sulfurylation
- an [L-cysteine desulfurase]-S-sulfanyl-L-cysteine + a [bis(guanylyl molybdopterin) cofactor chaperone]-L-cysteine -> an [L-cysteine desulfurase]-L-cysteine + a [bis(guanylyl molybdopterin) cofactor chaperone]-S-sulfanyl-L-cysteine in the cytosol. cysteine desulfurase, encoded by LF82_1122.
- L-cysteine + an [L-cysteine desulfurase]-L-cysteine -> L-alanine + an [L-cysteine desulfurase]-S-sulfanyl-L-cysteine in the cytosol. cysteine desulfurase, encoded by (LF82_1122) or (LF82_2205).

cyanophycin metabolism
- N-β-aspartyl-L-arginine + H2O -> L-aspartate + L-arginine in the cytosol. isoaspartyl dipeptidase, encoded by LF82_1082.

xanthommatin biosynthesis
- 2 3-hydroxy-L-kynurenine + 3 hydrogen peroxide -> uncyclized xanthommatin + 6 H2O in the cytosol. bifunctional catalase HPI/peroxidase HPI, encoded by LF82_1137.

arsenate detoxification I
- ATP [cytosol] + an arsenite-[ArsD arsenite metallochaperone] complex [cytosol] + 4 H2O [cytosol] -> ADP [cytosol] + phosphate [cytosol] + arsenous acid [extracellular] + an [ArsD arsenite metallochaperone] [cytosol] + H+ [cytosol]. cell division inhibitor, membrane ATPase MinD, encoded by LF82_1350.
- arsenate + glutathione + a glutaredoxin dithiol + 2 H+ -> arsenous acid + a [glutaredoxin]-glutathione disulfide + H2O in the cytosol. arsenate reductase, encoded by (LF82_0928) or (LF82_0152).

phenylacetate degradation I (aerobic)
- (3S)-hydroxyadipyl-CoA <-> trans-2,3-dehydroadipyl-coA + H2O in the cytosol. putative crotonase, encoded by (LF82_709) or (LF82_0614).
- (3S)-hydroxyadipyl-CoA + NAD+ <-> H+ + 3-oxoadipyl-CoA + NADH in the cytosol. putative enzyme, encoded by (LF82_0619) or (LF82_0614).

benzoyl-CoA degradation I (aerobic)
- (3S)-hydroxyadipyl-CoA <-> trans-2,3-dehydroadipyl-coA + H2O in the cytosol. putative crotonase, encoded by (LF82_709) or (LF82_0614).
- (3S)-hydroxyadipyl-CoA + NAD+ <-> H+ + 3-oxoadipyl-CoA + NADH in the cytosol. putative enzyme, encoded by (LF82_0619) or (LF82_0614).

24-epi-campesterol, fucosterol, and clionasterol biosynthesis (diatoms)
- S-adenosyl-L-methionine + cycloartenol -> H+ + S-adenosyl-L-homocysteine + 24-methylenecycloartanol in the cytosol. hypothetical protein, encoded by LF82_0324.

phytosterol biosynthesis (plants)
- S-adenosyl-L-methionine + cycloartenol -> H+ + S-adenosyl-L-homocysteine + 24-methylenecycloartanol in the cytosol. hypothetical protein, encoded by LF82_0324.

trehalose biosynthesis V
- a glycogen + H2O -> a maltodextrin in the cytosol. glycogen debranching enzyme, encoded by LF82_0841.

beta-alanine biosynthesis IV
- NAD(P)+ + H2O + 3-aminopropanal -> NAD(P)H + 2 H+ + β-alanine in the cytosol. putative betaine aldehyde dehydrogenase, encoded by LF82_2806.

beta-alanine biosynthesis I
- NAD(P)+ + H2O + 3-aminopropanal -> NAD(P)H + 2 H+ + β-alanine in the cytosol. putative betaine aldehyde dehydrogenase, encoded by LF82_2806.

gamma-glutamyl cycle
- glutathione + a proteinogenic amino acid -> an α-(γ-L-glutamyl)-L-amino acid + L-cysteinylglycine in the cytosol. gamma-glutamyltranspeptidase precursor, encoded by LF82_0824.

phytate degradation I
- 1D-myo-inositol 2-monophosphate + H2O -> myo-inositol + phosphate in the cytosol. inositol monophosphatase, encoded by LF82_2207.
- H2O + 1D-myo-inositol 1-monophosphate -> myo-inositol + phosphate in the cytosol. inositol monophosphatase, encoded by LF82_2207.

sterculate biosynthesis
- S-adenosyl-L-methionine + a [phospholipid]-oleate -> a [phospholipid]-dihydrosterculate + S-adenosyl-L-homocysteine + H+ in the cytosol. cyclopropane fatty acyl phospholipid synthase, encoded by LF82_0286.

L-histidine degradation V
- 3-(imidazol-5-yl)lactate + NAD+ <-> 3-(imidazol-5-yl)pyruvate + NADH + H+ in the cytosol. L-lactate dehydrogenase, encoded by LF82_1207.

trehalose biosynthesis II
- ADP-α-D-glucose + D-glucopyranose 6-phosphate -> α,α-trehalose 6-phosphate + ADP + H+ in the cytosol. trehalose-6-phosphate synthase, encoded by LF82_1581.
- α,α-trehalose 6-phosphate + H2O -> α,α-trehalose + phosphate in the cytosol. trehalose phosphatase, encoded by LF82_1582.

glycogen biosynthesis II (from UDP-D-Glucose)
- a glucosylated glycogenin -> a glycogen in the cytosol. 1,4-alpha-glucan branching enzyme, encoded by LF82_0837.

2-oxoisovalerate decarboxylation to isobutanoyl-CoA
- an [apo BCAA dehydrogenase E2 protein] N6-dihydrolipoyl-L-lysine + NAD+ <-> a [BCAA dehydrogenase E2 protein] N6-lipoyl-L-lysine + NADH + H+ in the cytosol. dihydrolipoamide dehydrogenase, encoded by (LF82_727) or (LF82_1218).

wax esters biosynthesis II
- a long-chain fatty acid + CoA + ATP -> a long-chain fatty acyl-CoA + diphosphate + AMP in the cytosol. long chain fatty acid CoA-ligase, encoded by (LF82_0615) or (LF82_3120).

alkane biosynthesis II
- a long-chain fatty acid + CoA + ATP -> a long-chain fatty acyl-CoA + diphosphate + AMP in the cytosol. long chain fatty acid CoA-ligase, encoded by (LF82_0615) or (LF82_3120).

long chain fatty acid ester synthesis (engineered)
- a long-chain fatty acid + CoA + ATP -> a long-chain fatty acyl-CoA + diphosphate + AMP in the cytosol. long chain fatty acid CoA-ligase, encoded by (LF82_0615) or (LF82_3120).

long-chain fatty acid activation
- a long-chain fatty acid + CoA + ATP -> a long-chain fatty acyl-CoA + diphosphate + AMP in the cytosol. long chain fatty acid CoA-ligase, encoded by (LF82_0615) or (LF82_3120).

oleate beta-oxidation (isomerase-dependent, yeast)
- (3Z)-dodec-3-enoyl-CoA <-> (2E)-dodec-2-enoyl-CoA in the cytosol. multifunctional protein; 3-hydroxyacyl-CoA dehydrogenase, encoded by LF82_0614.

aromatic biogenic amine degradation (bacteria)
- (4-hydroxyphenyl)acetate + dioxygen + FADH2 -> H+ + (3,4-dihydroxyphenyl)acetate + H2O + FAD in the cytosol. 4-hydroxyphenylacetate 3-monooxygenase small chain, encoded by LF82_2054.

4-hydroxyphenylacetate degradation
- (4-hydroxyphenyl)acetate + dioxygen + FADH2 -> H+ + (3,4-dihydroxyphenyl)acetate + H2O + FAD in the cytosol. 4-hydroxyphenylacetate 3-monooxygenase small chain, encoded by LF82_2054.

betanidin degradation
- betanidin + hydrogen peroxide -> betanidin quinone + 2 H2O in the cytosol. bifunctional catalase HPI/peroxidase HPI, encoded by LF82_1137.

lipoate salvage I
- H+ + (R)-lipoate + ATP -> [(R)-lipoyl]adenylate + diphosphate in the cytosol. lipoate-protein ligase A, encoded by LF82_1219.
- [(R)-lipoyl]adenylate + a [lipoyl-carrier protein]-L-lysine -> a [lipoyl-carrier protein]-N6-[(R)-lipoyl]-L-lysine + AMP + 2 H+ in the cytosol. lipoate-protein ligase A, encoded by LF82_1219.

siroheme biosynthesis
- S-adenosyl-L-methionine + uroporphyrinogen-III -> H+ + S-adenosyl-L-homocysteine + precorrin-1 in the cytosol. hypothetical protein, encoded by (LF82_2915) or (LF82_0985).
- S-adenosyl-L-methionine + precorrin-1 -> S-adenosyl-L-homocysteine + precorrin-2 in the cytosol. hypothetical protein, encoded by (LF82_2915) or (LF82_0985).

factor 430 biosynthesis
- S-adenosyl-L-methionine + uroporphyrinogen-III -> H+ + S-adenosyl-L-homocysteine + precorrin-1 in the cytosol. hypothetical protein, encoded by (LF82_2915) or (LF82_0985).
- S-adenosyl-L-methionine + precorrin-1 -> S-adenosyl-L-homocysteine + precorrin-2 in the cytosol. hypothetical protein, encoded by (LF82_2915) or (LF82_0985).

cob(II)yrinate a,c-diamide biosynthesis I (early cobalt insertion)
- S-adenosyl-L-methionine + uroporphyrinogen-III -> H+ + S-adenosyl-L-homocysteine + precorrin-1 in the cytosol. hypothetical protein, encoded by (LF82_2915) or (LF82_0985).
- S-adenosyl-L-methionine + precorrin-1 -> S-adenosyl-L-homocysteine + precorrin-2 in the cytosol. hypothetical protein, encoded by (LF82_2915) or (LF82_0985).

methyl parathion degradation
- methyl parathion + H2O -> 4-nitrophenol + dimethylthiophosphate + 2 H+ in the cytosol. putative phosphotriesterase-related protein, encoded by LF82_1664.

paraoxon degradation
- paraoxon + H2O -> diethylphosphate + 4-nitrophenol + 2 H+ in the cytosol. putative phosphotriesterase-related protein, encoded by LF82_1664.